L-leucine degradation IV (Stickland reaction) in an organism or community that the file does not name
Subsystem of BL (cumbof/muODE), a genome-scale metabolic model of an organism or community that the file does not name. It holds 3 reactions and 1 gene.

reaction | equation | compartment | EC | gene rule | PMID
rxn00806_c0: L-Leucine:2-oxoglutarate aminotransferase | 2-Oxoglutarate + L-Leucine <=> L-Glutamate + 4MOP | cytosol | 2.6.1.42 | CP001095_1_1625 | -
rxn00903_c0: L-Valine:2-oxoglutarate aminotransferase | 2-Oxoglutarate + L-Valine <=> L-Glutamate + 3-Methyl-2-oxobutanoate | cytosol | 2.6.1.42 | CP001095_1_1625 | -
rxn01575_c0: L-Isoleucine:2-oxoglutarate aminotransferase | 2-Oxoglutarate + L-Isoleucine <=> L-Glutamate + 3MOP | cytosol | 2.6.1.42 | CP001095_1_1625 | -